Cardiolipin Biosynthesis CL(18:0/18:1(9Z)/18:1(11Z)/16:0) (SMP0093632, PW094653)

Organism: Rattus norvegicus
Category: Metabolic

Summary
Cardiolipin (CL) is an important component of the inner mitochondrial membrane where it constitutes about 20% of the total lipid composition. It is essential for the optimal function of numerous enzymes that are involved in mitochondrial energy metabolism (Wikipedia). Cardiolipin biosynthesis occurs mainly in the mitochondria, but there also exists an alternative synthesis route for CDP-diacylglycerol that takes place in the endoplasmic reticulum. This second route may supplement this pathway. All membrane-localized enzymes are coloured dark green in the image. First, dihydroxyacetone phosphate (or glycerone phosphate) from glycolysis is used by the cytosolic enzyme glycerol-3-phosphate dehydrogenase [NAD(+)] to synthesize sn-glycerol 3-phosphate. Second, the mitochondrial outer membrane enzyme glycerol-3-phosphate acyltransferase esterifies an acyl-group to the sn-1 position of sn-glycerol 3-phosphate to form 1-acyl-sn-glycerol 3-phosphate (lysophosphatidic acid or LPA). Third, the enzyme 1-acyl-sn-glycerol-3-phosphate acyltransferase converts LPA into phosphatidic acid (PA or 1,2-diacyl-sn-glycerol 3-phosphate) by esterifying an acyl-group to the sn-2 position of the glycerol backbone. PA is then transferred to the inner mitochondrial membrane to continue cardiolipin synthesis. Fourth, magnesium-dependent phosphatidate cytidylyltransferase catalyzes the conversion of PA into CDP-diacylglycerol. Fifth, CDP-diacylglycerol--glycerol-3-phosphate 3-phosphatidyltransferase synthesizes phosphatidylglycerophosphate (PGP). Sixth, phosphatidylglycerophosphatase and protein-tyrosine phosphatase dephosphorylates PGP to form phosphatidylglycerol (PG). Last, cardiolipin synthase catalyzes the synthesis of cardiolipin by transferring a phosphatidyl group from a second CDP-diacylglycerol to PG. It requires a divalent metal cation cofactor.

Reactions
1. NADH + Dihydroxyacetone phosphate + Hydrogen Ion => NAD + Glycerol 3-phosphate; catalyst: Glycerol-3-phosphate dehydrogenase [NAD(+)], cytoplasmic (Gpd1l)
2. Stearoyl-CoA + Glycerol 3-phosphate => Coenzyme A + LPA(18:0/0:0); catalyst: Glycerol-3-phosphate acyltransferase 2, mitochondrial (Gpat2)
3. LPA(18:0/0:0) + Oleoyl-CoA => Coenzyme A + PA(18:0/18:1(9Z)); catalyst: 1-acylglycerol-3-phosphate O-acyltransferase 1
4. Transport: PA(18:0/18:1(9Z)) [Mitochondrial Outer Membrane] => PA(18:0/18:1(9Z)) [Mitochondrial Inner Membrane]
5. Cytidine triphosphate + PA(18:0/18:1(9Z)) => CDP-DG(18:0/18:1(9Z)) + Pyrophosphate; catalyst: Phosphatidate cytidylyltransferase (Cds2); EC 2.7.7.41
6. CDP-DG(18:0/18:1(9Z)) + Glycerol 3-phosphate => Cytidine monophosphate + PGP(18:0/18:1(9Z)); catalyst: CDP-diacylglycerol--glycerol-3-phosphate 3-phosphatidyltransferase (Pgs1); EC 2.7.8.5
7. Water + PGP(18:0/18:1(9Z)) => PG(18:0/18:1(9Z)) + Phosphate; catalyst: Phosphatidylglycerophosphatase and protein-tyrosine phosphatase 1 (Ptpmt1)
8. PG(18:0/18:1(9Z)) + CDP-DG(18:1(11Z)/16:0) => Cytidine monophosphate + CL(18:0/18:1(9Z)/18:1(11Z)/16:0); catalyst: Cardiolipin synthase (CMP-forming) (Crls1)

Linked pathways
Glycolysis via Dihydroxyacetone phosphate

Proteins
Phosphatidate cytidylyltransferase (Cds2, G3V8W2); Phosphatidylglycerophosphatase and protein-tyrosine phosphatase 1 (Ptpmt1, G3V7B6); CDP-diacylglycerol--glycerol-3-phosphate 3-phosphatidyltransferase (Pgs1, D4A5W8); Cardiolipin synthase (CMP-forming) (Crls1, Q5U2V5); Glycerol-3-phosphate dehydrogenase [NAD(+)] (Gpd1l, D3ZAP9); Glycerol-3-phosphate acyltransferase 2, mitochondrial (Gpat2, D3ZI76); 1-acylglycerol-3-phosphate O-acyltransferase 1

Metabolites
CDP-DG(18:0/18:1(9Z)); CDP-DG(18:1(11Z)/16:0); CL(18:0/18:1(9Z)/18:1(11Z)/16:0); Coenzyme A; Cytidine monophosphate; Cytidine triphosphate; Dihydroxyacetone phosphate; Glycerol 3-phosphate; Hydrogen Ion; LPA(18:0/0:0); NAD; NADH; Oleoyl-CoA; PA(18:0/18:1(9Z)); PG(18:0/18:1(9Z)); PGP(18:0/18:1(9Z)); Phosphate; Pyrophosphate; Stearoyl-CoA; Water